One subsystem of synechocystis (wbryant/incognito), a genome-scale metabolic model of Synechocystis sp. PCC 6803: 30 reactions and 34 genes.

reaction | equation | compartment | EC | gene rule | PMID
catalase | 2 Hydrogen peroxide -> O2 + 2 H2O | cytosol | 1.11.1.6 | sll1987 | -
tyrosine transaminase | 2-Oxoglutarate + L-Tyrosine <-> 3-(4-Hydroxyphenyl)pyruvate + L-Glutamate | cytosol | 2.6.1.5 | (sll0402) or (sll0480) or (slr0036) or (sll1713) or (sll1958) | -
4-Hydroxyphenylpyruvate_oxygen oxidoreductase | 3-(4-Hydroxyphenyl)pyruvate + O2 -> CO2 + Homogentisate | cytosol | 1.13.11.27 | slr0090 | -
phenylalanine transaminase | 2-Oxoglutarate + L-Phenylalanine <-> L-Glutamate + Phenylpyruvate | cytosol | 2.6.1.58 | (sll0402) or (sll0480) or (slr0036) or (sll1713) or (sll1958) | -
Phenylpyruvate_oxygen oxidoreductase (hydroxylating,decarboxylating) | O2 + Phenylpyruvate -> CO2 + 2-Hydroxyphenylacetate | cytosol | 1.13.11.27 | slr0090 | -
amidase | H2O + Indole-3-acetamide -> Ammonium + Indole-3-acetate | cytosol | 3.5.1.4 | sll0828 | -
3-deoxy-D-arabino-heptulosonate 7-phosphate synthetase | H2O + D-Erythrose 4-phosphate + Phosphoenolpyruvate -> Phosphate + 2-Dehydro-3-deoxy-D-arabino-heptonate 7-phosphate | cytosol | 4.1.2.15 | sll0934 | -
3-dehydroquinate synthase | 2-Dehydro-3-deoxy-D-arabino-heptonate 7-phosphate -> Phosphate + 3-Dehydroquinate | cytosol | 4.2.3.4 | slr2130 | -
3-dehydroquinate dehydratase, irreversible | 3-Dehydroquinate -> H2O + 3-Dehydroshikimate | cytosol | 4.2.1.10 | sll1112 or slr0752 | -
shikimate dehydrogenase | H+ + NADPH + 3-Dehydroshikimate -> NADP+ + Shikimate | cytosol | 1.1.1.25 | slr1559 | -
shikimate kinase | ATP + Shikimate -> ADP + H+ + Shikimate 5-phosphate | cytosol | 2.7.1.71 | sll1669 | -
3-phosphoshikimate 1-carboxyvinyltransferase, irreversible | Phosphoenolpyruvate + Shikimate 5-phosphate -> Phosphate + 5-O-(1-Carboxyvinyl)-3-phosphoshikimate | cytosol | 2.5.1.19 | slr0444 | -
chorismate synthase | 5-O-(1-Carboxyvinyl)-3-phosphoshikimate -> Phosphate + chorismate | cytosol | 4.2.3.5 | sll1747 | -
anthranilate synthase | L-Glutamine + chorismate -> H+ + L-Glutamate + Pyruvate + Anthranilate | cytosol | 4.1.3.27 | (slr0738 or slr1979) and slr0055 | -
anthranilate phosphoribosyltransferase | 5-Phospho-alpha-D-ribose 1-diphosphate + Anthranilate -> Diphosphate + N-(5-Phospho-D-ribosyl)anthranilate | cytosol | 2.4.2.18 | slr1867 | -
phosphoribosylanthranilate isomerase (irreversible) | N-(5-Phospho-D-ribosyl)anthranilate -> 1-(2-Carboxyphenylamino)-1-deoxy-D-ribulose 5-phosphate | cytosol | 5.3.1.24 | sll0356 | -
indole-3-glycerol-phosphate synthase | H+ + 1-(2-Carboxyphenylamino)-1-deoxy-D-ribulose 5-phosphate -> CO2 + H2O + C'-(3-Indolyl)-glycerol 3-phosphate | cytosol | 4.1.1.48 | slr0546 | -
Tryptophan synthase (indoleglycerol phosphate) | C'-(3-Indolyl)-glycerol 3-phosphate -> Glyceraldehyde 3-phosphate + Indole | cytosol | 4.2.1.20 | slr0543 and slr0966 | -
Tryptophan synthase (indole) | Indole + L-Serine <-> L-Tryptophan + H2O | cytosol | 4.2.1.20 | slr0543 and slr0966 | -
Tryptophanyl-tRNA synthetase | ATP + L-Tryptophan + tRNA(Trp) -> Diphosphate + AMP + L-Tryptophanyl-tRNA(Trp) | cytosol | 6.1.1.2 | slr1884 | -
tryptophan synthase (indoleglycerol phosphate) | L-Serine + C'-(3-Indolyl)-glycerol 3-phosphate -> H2O + Glyceraldehyde 3-phosphate + L-Tryptophan | cytosol | 4.2.1.20 | slr0966 and slr0543 | -
chorismate mutase | chorismate -> Prephenate | cytosol | 5.4.99.5 | sll0109 | -
prephenate dehydratase | H+ + Prephenate -> CO2 + H2O + Phenylpyruvate | cytosol | 4.2.1.51 | sll1662 | -
prephenate dehydrogenase | NAD+ + Prephenate -> NADH + 3-(4-Hydroxyphenyl)pyruvate + CO2 | cytosol | 1.3.1.12 | slr2081 | -
Anthranilate synthase 2 | chorismate + Ammonium -> H+ + Pyruvate + H2O + Anthranilate | cytosol | 4.1.3.27 | (slr0738 or slr1979) and slr0055 | -
aldehyde dehydrogenase (indole-3-acetaldehyde, NAD) | NAD+ + H2O + Indole-3-acetaldehyde -> 2 H+ + NADH + Indole-3-acetate | cytosol | 1.2.1.3 | slr0091 | -
amidase | H2O + 2-Phenylacetamide -> Ammonium + Phenylacetic acid | cytosol | 3.5.1.4 | sll0828 | -
tyrosyl-tRNA synthetase | ATP + L-Tyrosine + tRNA(Tyr) -> Diphosphate + AMP + L-Tyrosyl-tRNA(Tyr) | cytosol | 6.1.1.1 | (slr1031) or (ssr1720) | -
3,4-Dihydroxyphenylethyleneglycol_NAD+ oxidoreductase | H+ + 3,4-Dihydroxymandelaldehyde + NADH <-> 3,4-Dihydroxyphenylethyleneglycol + NAD+ | cytosol | 1.1.1.1 | sll0990 | -
Phenylalanyl-tRNA synthetase | ATP + L-Phenylalanine + tRNA(Phe) <-> Diphosphate + AMP + L-Phenylalanyl-tRNA(Phe) | cytosol | 6.1.1.20 | sll0454 and sll1553 | -

Subsystem: Phenylalanine tyrosine and tryptophan biosynthesis